One subsystem of KBase model GCF_000828615.1, a genome-scale metabolic model of Thiolapillus brandeum: 9 reactions and 5 genes.
The model file names no subsystems; reactions are grouped by the subsystem or pathway that their identifiers have in BiGG, VMH, KEGG or MetaCyc, so a group may be only a fragment of its pathway.

1. D-ribulose 5-phosphate formate-lyase (L-3,4-dihydroxybutan-2-one 4-phosphate-forming), EC 4.1.99.12
   D-Ribulose5-phosphate -> Formate + H+ + 3-4-dihydroxy-2-butanone4-phosphate  (cytosol)
   Genes: TBH_RS04325

2. 5-amino-6-(D-ribitylamino)uracil butanedionetransferase, EC 2.5.1.78
   4--1-D-Ribitylamino-5-aminouracil + 3-4-dihydroxy-2-butanone4-phosphate <-> 2 H2O + Phosphate + H+ + 6-7-Dimethyl-8--1-D-ribityllumazine  (cytosol)
   Genes: TBH_RS04330

3. 6,7-Dimethyl-8-(1-D-ribityl)lumazine:6,7-dimethyl-8-(1-D-ribityl)lumazine 2,3-butanediyltransferase, EC 2.5.1.9
   H+ + 2 6-7-Dimethyl-8--1-D-ribityllumazine -> Riboflavin + 4--1-D-Ribitylamino-5-aminouracil  (cytosol)
   Genes: TBH_RS04315

4. ATP:riboflavin 5'-phosphotransferase, EC 2.7.1.26
   ATP + Riboflavin <-> ADP + FMN + H+  (cytosol)
   Genes: TBH_RS05310

5. ATP:FMN adenylyltransferase, EC 2.7.7.2
   ATP + FMN -> PPi + FAD  (cytosol)
   Genes: TBH_RS05310

6. GTP 7,8-8,9-dihydrolase (diphosphate-forming), EC 3.5.4.25
   3 H2O + GTP -> PPi + Formate + 3 H+ + 2,5-Diamino-6-(5'-phosphoribosylamino)-4-pyrimidineone  (cytosol)
   Genes: TBH_RS04325

7. 2,5-Diamino-6-hydroxy-4-(5-phosphoribosylamino)-pyrimidine 2-aminohydrolase, EC 3.5.4.26
   H2O + H+ + 2,5-Diamino-6-(5'-phosphoribosylamino)-4-pyrimidineone -> NH3 + 5-Amino-6--5-phosphoribosylaminouracil  (cytosol)
   Genes: TBH_RS04310

8. 5-amino-6-(5-phosphoribitylamino)uracil:NADP+ 1'-oxidoreductase, EC 1.1.1.193
   NADP + 5-Amino-6--5-phosphoribitylaminouracil <-> NADPH + H+ + 5-Amino-6--5-phosphoribosylaminouracil  (cytosol)
   Genes: TBH_RS04310

9. pyrimidine phosphatase, EC 3.1.3.-, 3.1.3.104
   H2O + 5-Amino-6--5-phosphoribitylaminouracil -> Phosphate + 4--1-D-Ribitylamino-5-aminouracil  (cytosol)

Subsystem: Riboflavin metabolism